One subsystem of ecModel_batch (SysBioChalmers/EnzymeConstrained_humanModels), a genome-scale metabolic model of Homo sapiens: 3275 reactions and 360 genes (part 11 of 14).

reaction | equation | compartment | EC | gene rule | PMID
(reversible) | alpha-tocopherol [extracellular] => alpha-tocopherol [cytosol] | several | - | NPC1L1 and SCARB1 | -
HMR_6475 | alpha-tocopherol [cytosol] => alpha-tocopherol [endoplasmic reticulum] | several | - | - | -
(reversible) | alpha-tocopherol [endoplasmic reticulum] => alpha-tocopherol [cytosol] | several | - | - | -
Efflux of Alpha-Tocopherol into the Lyphatics in Chylomicrons | alpha-tocopherol [cytosol] + ATP [cytosol] + H2O [cytosol] => ADP [cytosol] + alpha-tocopherol [extracellular] + H+ [cytosol] + Pi [cytosol] | several | - | ABCA1 | -
HMR_6516 | hydrogen-cyanide [cytosol] => hydrogen-cyanide [extracellular] | several | - | - | -
(reversible) | hydrogen-cyanide [extracellular] => hydrogen-cyanide [cytosol] | several | - | - | -
HMR_6732 | dopamine [cytosol] => dopamine [extracellular] | several | - | SLC29A4 | -
Dopa Transport by Ent4 | dopamine [extracellular] + H+ [extracellular] => dopamine [cytosol] + H+ [cytosol] | several | - | SLC29A4 | -
Dopa Transport by Ent4 (reversible) | dopamine [cytosol] + H+ [cytosol] => dopamine [extracellular] + H+ [extracellular] | several | - | SLC29A4 | -
(reversible) | dopamine [extracellular] => dopamine [cytosol] | several | - | SLC29A4 | -
HMR_7631 | Ca2+ [cytosol] + K+ [cytosol] + 4 Na+ [extracellular] => Ca2+ [extracellular] + K+ [extracellular] + 4 Na+ [cytosol] | several | - | SLC24A1 | -
Na+/Ca2+-NH4+ Antiport | Ca2+ [extracellular] + 4 Na+ [cytosol] + NH4+ [extracellular] => Ca2+ [cytosol] + 4 Na+ [extracellular] + NH4+ [cytosol] | several | - | SLC24A1 | -
HMR_7632 | Ca2+ [cytosol] + 4 Na+ [extracellular] + NH3 [cytosol] => Ca2+ [extracellular] + 4 Na+ [cytosol] + NH3 [extracellular] | several | - | SLC24A1 | -
Na+/Ca2+-NH4+ Antiport (reversible) | Ca2+ [cytosol] + 4 Na+ [extracellular] + NH4+ [cytosol] => Ca2+ [extracellular] + 4 Na+ [cytosol] + NH4+ [extracellular] | several | - | SLC24A1 | -
(arm) | ATP + 2 Ca2+ + H2O => pmet_HMR_7629 | cytosol | - | ATP2C1 or ATP2B4 or ATP2B1 or ATP2A3 or ATP2A2 or ATP2A1 | -
(No1) | pmet_HMR_7629 [cytosol] + 2.1368e-06 prot_P98194 [extracellular] => ADP [cytosol] + 2 Ca2+ [extracellular] + H+ [cytosol] + Pi [cytosol] | several | - | ATP2C1 | -
(No2) | pmet_HMR_7629 [cytosol] + 2.1368e-06 prot_P23634 [extracellular] => ADP [cytosol] + 2 Ca2+ [extracellular] + H+ [cytosol] + Pi [cytosol] | several | - | ATP2B4 | -
(No3) | pmet_HMR_7629 [cytosol] + 2.1368e-06 prot_P20020 [extracellular] => ADP [cytosol] + 2 Ca2+ [extracellular] + H+ [cytosol] + Pi [cytosol] | several | - | ATP2B1 | -
(No4) | pmet_HMR_7629 [cytosol] + 2.1368e-06 prot_Q93084 [extracellular] => ADP [cytosol] + 2 Ca2+ [extracellular] + H+ [cytosol] + Pi [cytosol] | several | - | ATP2A3 | -
(No5) | pmet_HMR_7629 [cytosol] + 2.1368e-06 prot_P16615 [extracellular] => ADP [cytosol] + 2 Ca2+ [extracellular] + H+ [cytosol] + Pi [cytosol] | several | - | ATP2A2 | -
(No6) | pmet_HMR_7629 [cytosol] + 2.1368e-06 prot_O14983 [extracellular] => ADP [cytosol] + 2 Ca2+ [extracellular] + H+ [cytosol] + Pi [cytosol] | several | - | ATP2A1 | -
Ca ATPase (arm) | ATP + Ca2+ + H2O => pmet_CAATPS | cytosol | - | ATP2B4 or ATP2B1 | -
Ca ATPase (No1) | 1.8643e-06 prot_P23634 [extracellular] + pmet_CAATPS [cytosol] => ADP [cytosol] + Ca2+ [extracellular] + H+ [extracellular] + Pi [cytosol] | several | - | ATP2B4 | -
Ca ATPase (No2) | 1.8643e-06 prot_P20020 [extracellular] + pmet_CAATPS [cytosol] => ADP [cytosol] + Ca2+ [extracellular] + H+ [extracellular] + Pi [cytosol] | several | - | ATP2B1 | -
HMR_7690 | PNP [cytosol] => PNP [extracellular] | several | - | - | -
(reversible) | PNP [extracellular] => PNP [cytosol] | several | - | - | -
HMR_7691 | ATP [cytosol] + cAMP [cytosol] + H2O [cytosol] => ADP [cytosol] + cAMP [extracellular] + H+ [cytosol] + Pi [cytosol] | several | - | ABCC5 or ABCC4 | -
HMR_7692 | ATP [cytosol] + cGMP [cytosol] + H2O [cytosol] => ADP [cytosol] + cGMP [extracellular] + H+ [cytosol] + Pi [cytosol] | several | - | ABCC5 or ABCC4 | -
HMR_7735 | heme [cytosol] => heme [extracellular] | several | - | SLC46A1 | -
(reversible) | heme [extracellular] => heme [cytosol] | several | - | SLC46A1 | -
HMR_4760 | heme [cytosol] => heme [mitochondria] | several | - | ABCB6 | -
(reversible) | heme [mitochondria] => heme [cytosol] | several | - | ABCB6 | -
Heme Transport by ABCg2 | ATP [cytosol] + H2O [cytosol] + heme [cytosol] => ADP [cytosol] + H+ [cytosol] + heme [extracellular] + Pi [cytosol] | several | - | ABCG2 | -
HMR_7896 | ethanolamine [cytosol] => ethanolamine [extracellular] | several | - | - | -
(reversible) | ethanolamine [extracellular] => ethanolamine [cytosol] | several | - | - | -
HMR 7898 | ITP [cytosol] => ITP [extracellular] | several | - | - | -
(reversible) | ITP [extracellular] => ITP [cytosol] | several | - | - | -
HMR 7900 | dITP [cytosol] => dITP [extracellular] | several | - | - | -
(reversible) | dITP [extracellular] => dITP [cytosol] | several | - | - | -
HMR_7964 | ATP [cytosol] + estrone-glucuronide [cytosol] + H2O [cytosol] => ADP [cytosol] + estrone-glucuronide [extracellular] + H+ [cytosol] + Pi [cytosol] | several | - | ABCC3 | -
HMR_7967 | androsterone-glucuronide [cytosol] + ATP [cytosol] + H2O [cytosol] => ADP [cytosol] + androsterone-glucuronide [extracellular] + H+ [cytosol] + Pi [cytosol] | several | - | ABCC1 | -
HMR_7982 | ATP [cytosol] + etiocholan-3alpha-ol-17-one 3-glucuronide [cytosol] + H2O [cytosol] => ADP [cytosol] + etiocholan-3alpha-ol-17-one 3-glucuronide [extracellular] + H+ [cytosol] + Pi [cytosol] | several | - | ABCC1 | -
HMR_7986 | 16-glucuronide-estriol [cytosol] + ATP [cytosol] + H2O [cytosol] => 16-glucuronide-estriol [extracellular] + ADP [cytosol] + H+ [cytosol] + Pi [cytosol] | several | - | ABCC1 | -
HMR_7990 | 5alpha-dihydrotestosterone-glucuronide [cytosol] + ATP [cytosol] + H2O [cytosol] => 5alpha-dihydrotestosterone-glucuronide [extracellular] + ADP [cytosol] + H+ [cytosol] + Pi [cytosol] | several | - | ABCC1 | -
HMR_7994 | vitamin D2 [cytosol] => vitamin D2 [extracellular] | several | - | - | -
(reversible) | vitamin D2 [extracellular] => vitamin D2 [cytosol] | several | - | - | -
HMR_7995 | vitamin D2 [cytosol] => vitamin D2 [mitochondria] | several | - | - | -
(reversible) | vitamin D2 [mitochondria] => vitamin D2 [cytosol] | several | - | - | -
HMR_8214 | digalactosylceramidesulfate [cytosol] => digalactosylceramidesulfate [extracellular] | several | - | - | -
(reversible) | digalactosylceramidesulfate [extracellular] => digalactosylceramidesulfate [cytosol] | several | - | - | -
Extracellular Transport of Digalactosylceramidesulfate, Active Transport | ATP [cytosol] + digalactosylceramidesulfate [cytosol] + H2O [cytosol] => ADP [cytosol] + digalactosylceramidesulfate [extracellular] + H+ [cytosol] + Pi [cytosol] | several | 3.6.3.44 | ABCC1 | -
HMR_8225 | acetyl-CoA [cytosol] => acetyl-CoA [Golgi apparatus] | several | - | SLC33A1 | -
(reversible) | acetyl-CoA [Golgi apparatus] => acetyl-CoA [cytosol] | several | - | SLC33A1 | -
Acetyl Coenzyme A Transport | acetyl-CoA [cytosol] => acetyl-CoA [endoplasmic reticulum] | several | - | SLC33A1 | -
Acetyl Coenzyme A Transport (reversible) | acetyl-CoA [endoplasmic reticulum] => acetyl-CoA [cytosol] | several | - | SLC33A1 | -
HMR 3106 | acetyl-CoA [cytosol] => acetyl-CoA [peroxisome] | several | - | - | -
(reversible) | acetyl-CoA [peroxisome] => acetyl-CoA [cytosol] | several | - | - | -
HMR_8340 | L-arabinose [cytosol] => L-arabinose [extracellular] | several | - | - | -
(reversible) | L-arabinose [extracellular] => L-arabinose [cytosol] | several | - | - | -
HMR_8364 | acetone [extracellular] + H+ [extracellular] => acetone [cytosol] + H+ [cytosol] | several | - | SLC16A3 or SLC16A1 | -
HMR_8365 | acetone [cytosol] + H+ [inner mitochondria] => acetone [mitochondria] + H+ [mitochondria] | several | - | SLC16A1 | -
Free Diffusion | acetone [mitochondria] => acetone [extracellular] | several | - | - | -
HMR 8374 | chitin-component [cytosol] => chitin-component [extracellular] | several | - | - | -
(reversible) | chitin-component [extracellular] => chitin-component [cytosol] | several | - | - | -
HMR 8567 | maltodecaose [cytosol] => maltodecaose [extracellular] | several | - | - | -
(reversible) | maltodecaose [extracellular] => maltodecaose [cytosol] | several | - | - | -
HMR_8586 | maltose [cytosol] => maltose [extracellular] | several | - | SLC2A3 | -
(reversible) | maltose [extracellular] => maltose [cytosol] | several | - | SLC2A3 | -
HMR_8633 | ATP [cytosol] + bilirubin-monoglucuronoside [cytosol] + H2O [cytosol] => ADP [cytosol] + bilirubin-monoglucuronoside [extracellular] + H+ [cytosol] + Pi [cytosol] | several | - | ABCC1 | -
HMR_8636 | cytosine [cytosol] => cytosine [extracellular] | several | - | SLC29A2 | -
(reversible) | cytosine [extracellular] => cytosine [cytosol] | several | - | SLC29A2 | -
HMR_8678 | cortisol [cytosol] => cortisol [extracellular] | several | - | - | -
(reversible) | cortisol [extracellular] => cortisol [cytosol] | several | - | - | -
HMR_8846 | dehydroascorbic acid [cytosol] => dehydroascorbic acid [extracellular] | several | - | SLC2A3 or SLC2A1 | -
(reversible) | dehydroascorbic acid [extracellular] => dehydroascorbic acid [cytosol] | several | - | SLC2A3 or SLC2A1 | -
HMR_8850 | ATP [cytosol] + H2O [cytosol] + testosterone glucuronide [cytosol] => ADP [cytosol] + H+ [cytosol] + Pi [cytosol] + testosterone glucuronide [extracellular] | several | - | ABCC1 | -
HMR_8865 | 16-hydroxyhexadecanoic acid [cytosol] => 16-hydroxyhexadecanoic acid [extracellular] | several | - | - | -
(reversible) | 16-hydroxyhexadecanoic acid [extracellular] => 16-hydroxyhexadecanoic acid [cytosol] | several | - | - | -
HMR_8867 | D-xylose [cytosol] => D-xylose [extracellular] | several | - | SLC2A3 | -
(reversible) | D-xylose [extracellular] => D-xylose [cytosol] | several | - | SLC2A3 | -
HMR_8901 | GQ1b [cytosol] => GQ1b [extracellular] | several | - | - | -
(reversible) | GQ1b [extracellular] => GQ1b [cytosol] | several | - | - | -
HMR_8929 | D-proline [extracellular] + H+ [extracellular] => D-proline [cytosol] + H+ [cytosol] | several | - | SLC36A1 | -
D-Proline Transport, Extracellular | D-proline [cytosol] => D-proline [extracellular] | several | - | - | -
D-Proline Transport, Extracellular (reversible) | D-proline [extracellular] => D-proline [cytosol] | several | - | - | -
HMR_9173 | XTP [cytosol] => XTP [extracellular] | several | - | - | -
(reversible) | XTP [extracellular] => XTP [cytosol] | several | - | - | -
HMR 9178 | etiocholanolone [cytosol] => etiocholanolone [extracellular] | several | - | - | -
(reversible) | etiocholanolone [extracellular] => etiocholanolone [cytosol] | several | - | - | -
HMR 9177 | etiocholanolone [cytosol] => etiocholanolone [endoplasmic reticulum] | several | - | - | -
(reversible) | etiocholanolone [endoplasmic reticulum] => etiocholanolone [cytosol] | several | - | - | -
HMR_9183 | ADP-glucose [cytosol] => ADP-glucose [extracellular] | several | - | - | -
(reversible) | ADP-glucose [extracellular] => ADP-glucose [cytosol] | several | - | - | -
HMR 9184 | ADP-mannose [cytosol] => ADP-mannose [extracellular] | several | - | - | -
(reversible) | ADP-mannose [extracellular] => ADP-mannose [cytosol] | several | - | - | -
HMR 9188 | hyodeoxycholate [cytosol] => hyodeoxycholate [extracellular] | several | - | - | -
(reversible) | hyodeoxycholate [extracellular] => hyodeoxycholate [cytosol] | several | - | - | -
HMR_9192 | adrenaline [cytosol] => adrenaline [extracellular] | several | - | SLC29A4 | -
(reversible) | adrenaline [extracellular] => adrenaline [cytosol] | several | - | SLC29A4 | -
HMR 9639 | alloxan [cytosol] => alloxan [extracellular] | several | - | - | -
(reversible) | alloxan [extracellular] => alloxan [cytosol] | several | - | - | -
HMR_9650 | coproporphyrin III [cytosol] => coproporphyrin III [extracellular] | several | - | - | -
(reversible) | coproporphyrin III [extracellular] => coproporphyrin III [cytosol] | several | - | - | -
Transport by Atb Binding Cassette Transporter ABCc2 into Extracellular Space | ATP [cytosol] + coproporphyrin III [cytosol] + H2O [cytosol] => ADP [cytosol] + coproporphyrin III [extracellular] + H+ [cytosol] + Pi [cytosol] | several | - | ABCC2 or ABCB6 | -
HMR_9731 | glycophosphatidylinositol-(GPI)-anchored-protein-precursor [cytosol] => glycophosphatidylinositol-(GPI)-anchored-protein-precursor [extracellular] | several | - | - | -
(reversible) | glycophosphatidylinositol-(GPI)-anchored-protein-precursor [extracellular] => glycophosphatidylinositol-(GPI)-anchored-protein-precursor [cytosol] | several | - | - | -
(reversible) | glycophosphatidylinositol-(GPI)-anchored-protein-precursor [cytosol] => glycophosphatidylinositol-(GPI)-anchored-protein-precursor [endoplasmic reticulum] | several | - | - | -
HMR_9732 | glycophosphatidylinositol-(GPI)-anchored-protein-precursor [endoplasmic reticulum] => glycophosphatidylinositol-(GPI)-anchored-protein-precursor [cytosol] | several | - | - | -
HMR_4312 | D-glucitol [cytosol] => D-glucitol [extracellular] | several | - | ARCN1 or COPE or COPA or COPB1 or COPG2 or COPG1 or COPB2 | -
(reversible) | D-glucitol [extracellular] => D-glucitol [cytosol] | several | - | ARCN1 or COPE or COPA or COPB1 or COPG2 or COPG1 or COPB2 | -
HMR_0169 | hexanoyl-CoA [cytosol] => hexanoyl-CoA [mitochondria] | several | - | DBI | -
(reversible) | hexanoyl-CoA [mitochondria] => hexanoyl-CoA [cytosol] | several | - | DBI | -
HMR_0446 | glycerol [cytosol] => glycerol [mitochondria] | several | - | - | -
(reversible) | glycerol [mitochondria] => glycerol [cytosol] | several | - | - | -
HMR_0578 | acyl-CoA pool [cytosol] => acyl-CoA pool [mitochondria] | several | - | - | -
HMR 0962 | 5(S)-HPETE [cytosol] => 5(S)-HPETE [mitochondria] | several | - | - | -
(reversible) | 5(S)-HPETE [mitochondria] => 5(S)-HPETE [cytosol] | several | - | - | -
Transport of 5(S)-HPETE, Diffusion | 5(S)-HPETE [cytosol] => 5(S)-HPETE [extracellular] | several | 3.1.1.4 | - | -
Transport of 5(S)-HPETE, Diffusion (reversible) | 5(S)-HPETE [extracellular] => 5(S)-HPETE [cytosol] | several | 3.1.1.4 | - | -
HMR_1145 | 5-oxo-6-trans-LTB4 [cytosol] => 5-oxo-6-trans-LTB4 [mitochondria] | several | - | - | -
(reversible) | 5-oxo-6-trans-LTB4 [mitochondria] => 5-oxo-6-trans-LTB4 [cytosol] | several | - | - | -
HMR_1144 | 5-oxo-6-trans-LTB4 [cytosol] => 5-oxo-6-trans-LTB4 [peroxisome] | several | - | - | -
(reversible) | 5-oxo-6-trans-LTB4 [peroxisome] => 5-oxo-6-trans-LTB4 [cytosol] | several | - | - | -
HMR 1243 | 20-COOH-10,11-dihydro-LTB4 [cytosol] => 20-COOH-10,11-dihydro-LTB4 [mitochondria] | several | - | - | -
(reversible) | 20-COOH-10,11-dihydro-LTB4 [mitochondria] => 20-COOH-10,11-dihydro-LTB4 [cytosol] | several | - | - | -
HMR 1242 | 20-COOH-10,11-dihydro-LTB4 [cytosol] => 20-COOH-10,11-dihydro-LTB4 [peroxisome] | several | - | - | -
(reversible) | 20-COOH-10,11-dihydro-LTB4 [peroxisome] => 20-COOH-10,11-dihydro-LTB4 [cytosol] | several | - | - | -
HMR_3762 | 2-methyl-3-oxopropanoate [cytosol] => 2-methyl-3-oxopropanoate [mitochondria] | several | - | - | -
(reversible) | 2-methyl-3-oxopropanoate [mitochondria] => 2-methyl-3-oxopropanoate [cytosol] | several | - | - | -
HMR_3818 | L-glutamate 5-semialdehyde [cytosol] => L-glutamate 5-semialdehyde [mitochondria] | several | - | - | -
(reversible) | L-glutamate 5-semialdehyde [mitochondria] => L-glutamate 5-semialdehyde [cytosol] | several | - | - | -
HMR 4266 | nicotinamide D-ribonucleotide [cytosol] => nicotinamide D-ribonucleotide [mitochondria] | several | - | - | -
(reversible) | nicotinamide D-ribonucleotide [mitochondria] => nicotinamide D-ribonucleotide [cytosol] | several | - | - | -
HMR_8789 | nicotinamide D-ribonucleotide [cytosol] => nicotinamide D-ribonucleotide [nucleus] | several | - | - | -
(reversible) | nicotinamide D-ribonucleotide [nucleus] => nicotinamide D-ribonucleotide [cytosol] | several | - | - | -
HMR_4720 | pantetheine [cytosol] => pantetheine [mitochondria] | several | - | - | -
(reversible) | pantetheine [mitochondria] => pantetheine [cytosol] | several | - | - | -
HMR_4729 | N-pantothenoylcysteine [cytosol] => N-pantothenoylcysteine [mitochondria] | several | - | - | -
(reversible) | N-pantothenoylcysteine [mitochondria] => N-pantothenoylcysteine [cytosol] | several | - | - | -
HMR_4743 | 5-aminolevulinate [cytosol] => 5-aminolevulinate [mitochondria] | several | - | - | -
(reversible) | 5-aminolevulinate [mitochondria] => 5-aminolevulinate [cytosol] | several | - | - | -
HMR 4756 | protoporphyrin [cytosol] => protoporphyrin [mitochondria] | several | - | ABCB6 | -
(reversible) | protoporphyrin [mitochondria] => protoporphyrin [cytosol] | several | - | ABCB6 | -
Transport by ABCg2 into Extracellular Space | ATP [cytosol] + H2O [cytosol] + protoporphyrin [cytosol] => ADP [cytosol] + H+ [cytosol] + Pi [cytosol] + protoporphyrin [extracellular] | several | 3.6.3.44 | ABCG2 | -
HMR_5046 | cholesterol [lysosome] => cholesterol [mitochondria] | several | - | STARD3 | -
(reversible) | cholesterol [mitochondria] => cholesterol [lysosome] | several | - | STARD3 | -
HMR_5045 | cholesterol [lysosome] => cholesterol [endoplasmic reticulum] | several | - | - | -
(reversible) | cholesterol [endoplasmic reticulum] => cholesterol [lysosome] | several | - | - | -
(reversible) | cholesterol [lysosome] => cholesterol [cytosol] | several | - | HDLBP or NPC1 | -
HMR_1917 | cholesterol [cytosol] => cholesterol [lysosome] | several | - | HDLBP or NPC1 | -
HMR 1916 | cholesterol [cytosol] => cholesterol [Golgi apparatus] | several | - | HDLBP or NPC1 | -
HMR_8661 | ATP [cytosol] + cholesterol [Golgi apparatus] + H2O [cytosol] => ADP [cytosol] + cholesterol [cytosol] + H+ [cytosol] + Pi [cytosol] | several | - | ABCA1 | -
(No1) | cholesterol [cytosol] + PAPS [cytosol] + 0.0022401 prot_P0DMM9 [extracellular] => cholesterol-sulfate [cytosol] + H+ [cytosol] + PAP [cytosol] | several | - | SULT1A3 | -
HMR 7949 | cholesterol-sulfate [cytosol] => cholesterol-sulfate [endoplasmic reticulum] | several | - | - | -
(reversible) | cholesterol-sulfate [endoplasmic reticulum] => cholesterol-sulfate [cytosol] | several | - | - | -
(reversible) | cholesterol [Golgi apparatus] => cholesterol [cytosol] | several | - | HDLBP or NPC1 | -
HMR_5348 | 2-oxobutyrate [cytosol] + H+ [cytosol] => 2-oxobutyrate [mitochondria] + H+ [mitochondria] | several | - | SLC16A3 or SLC16A1 or SLC16A4 or SLC16A5 | -
HMR_5349 | 2-oxobutyrate [mitochondria] + H+ [inner mitochondria] => 2-oxobutyrate [cytosol] + H+ [mitochondria] | several | - | SLC16A3 or SLC16A1 or SLC16A4 or SLC16A5 | -
HMR_6332 | ATP [mitochondria] + dADP [cytosol] => ATP [cytosol] + dADP [mitochondria] | several | - | SLC25A19 | -
HMR_7804 | dADP [mitochondria] + dCDP [cytosol] => dADP [cytosol] + dCDP [mitochondria] | several | - | SLC25A19 | -
HMR_6335 | ADP [mitochondria] + dADP [cytosol] => ADP [cytosol] + dADP [mitochondria] | several | - | SLC25A19 | -
HMR_7806 | dADP [mitochondria] + dGDP [cytosol] => dADP [cytosol] + dGDP [mitochondria] | several | - | SLC25A19 | -
HMR_7812 | dADP [cytosol] + dUDP [mitochondria] => dADP [mitochondria] + dUDP [cytosol] | several | - | SLC25A19 | -
HMR_7831 | dADP [mitochondria] + dUTP [cytosol] => dADP [cytosol] + dUTP [mitochondria] | several | - | SLC25A19 | -
HMR_7820 | dADP [cytosol] + dTDP [mitochondria] => dADP [mitochondria] + dTDP [cytosol] | several | - | SLC25A19 | -
HMR_7838 | dADP [mitochondria] + dTTP [cytosol] => dADP [cytosol] + dTTP [mitochondria] | several | - | SLC25A19 | -
(reversible) | dADP [cytosol] + dCDP [mitochondria] => dADP [mitochondria] + dCDP [cytosol] | several | - | SLC25A19 | -
HMR_7844 | dADP [mitochondria] + dCTP [cytosol] => dADP [cytosol] + dCTP [mitochondria] | several | - | SLC25A19 | -
(reversible) | dADP [cytosol] + dGDP [mitochondria] => dADP [mitochondria] + dGDP [cytosol] | several | - | SLC25A19 | -
HMR_7847 | dADP [mitochondria] + dGTP [cytosol] => dADP [cytosol] + dGTP [mitochondria] | several | - | SLC25A19 | -
HMR_7854 | dADP [mitochondria] + dATP [cytosol] => dADP [cytosol] + dATP [mitochondria] | several | - | SLC25A19 | -
(reversible) | dADP [mitochondria] + dUDP [cytosol] => dADP [cytosol] + dUDP [mitochondria] | several | - | SLC25A19 | -
HMR_7808 | dTDP [cytosol] + dUDP [mitochondria] => dTDP [mitochondria] + dUDP [cytosol] | several | - | SLC25A19 | -
HMR_7818 | dGDP [cytosol] + dTDP [mitochondria] => dGDP [mitochondria] + dTDP [cytosol] | several | - | SLC25A19 | -
HMR_7829 | dGDP [mitochondria] + dUTP [cytosol] => dGDP [cytosol] + dUTP [mitochondria] | several | - | SLC25A19 | -
HMR_6333 | ATP [mitochondria] + dGDP [cytosol] => ATP [cytosol] + dGDP [mitochondria] | several | - | SLC25A19 | -
HMR_7837 | dGDP [mitochondria] + dTTP [cytosol] => dGDP [cytosol] + dTTP [mitochondria] | several | - | SLC25A19 | -
HMR_6336 | ADP [mitochondria] + dGDP [cytosol] => ADP [cytosol] + dGDP [mitochondria] | several | - | SLC25A19 | -
HMR_7843 | dCTP [cytosol] + dGDP [mitochondria] => dCTP [mitochondria] + dGDP [cytosol] | several | - | SLC25A19 | -
HMR_7810 | dGDP [cytosol] + dUDP [mitochondria] => dGDP [mitochondria] + dUDP [cytosol] | several | - | SLC25A19 | -
HMR_7851 | dGDP [mitochondria] + dGTP [cytosol] => dGDP [cytosol] + dGTP [mitochondria] | several | - | SLC25A19 | -
HMR_7824 | dCDP [mitochondria] + dGDP [cytosol] => dCDP [cytosol] + dGDP [mitochondria] | several | - | SLC25A19 | -
HMR_7814 | dCDP [cytosol] + dUDP [mitochondria] => dCDP [mitochondria] + dUDP [cytosol] | several | - | SLC25A19 | -
HMR_7830 | dATP [cytosol] + dCDP [mitochondria] => dATP [mitochondria] + dCDP [cytosol] | several | - | SLC25A19 | -
HMR_7822 | dCDP [cytosol] + dTDP [mitochondria] => dCDP [mitochondria] + dTDP [cytosol] | several | - | SLC25A19 | -
HMR_7832 | dCDP [mitochondria] + dUTP [cytosol] => dCDP [cytosol] + dUTP [mitochondria] | several | - | SLC25A19 | -
HMR_7825 | ADP [mitochondria] + dCDP [cytosol] => ADP [cytosol] + dCDP [mitochondria] | several | - | SLC25A19 | -
HMR_7840 | dCDP [mitochondria] + dTTP [cytosol] => dCDP [cytosol] + dTTP [mitochondria] | several | - | SLC25A19 | -
HMR_7826 | ATP [mitochondria] + dCDP [cytosol] => ATP [cytosol] + dCDP [mitochondria] | several | - | SLC25A19 | -
HMR_7841 | dCDP [mitochondria] + dCTP [cytosol] => dCDP [cytosol] + dCTP [mitochondria] | several | - | SLC25A19 | -
(reversible) | dCDP [cytosol] + dGDP [mitochondria] => dCDP [mitochondria] + dGDP [cytosol] | several | - | SLC25A19 | -
HMR_7852 | dCDP [mitochondria] + dGTP [cytosol] => dCDP [cytosol] + dGTP [mitochondria] | several | - | SLC25A19 | -
(reversible) | dCDP [mitochondria] + dUDP [cytosol] => dCDP [cytosol] + dUDP [mitochondria] | several | - | SLC25A19 | -
HMR_7828 | dUDP [mitochondria] + dUTP [cytosol] => dUDP [cytosol] + dUTP [mitochondria] | several | - | SLC25A19 | -
HMR_6334 | ATP [mitochondria] + dUDP [cytosol] => ATP [cytosol] + dUDP [mitochondria] | several | - | SLC25A19 | -
HMR_7835 | dTTP [cytosol] + dUDP [mitochondria] => dTTP [mitochondria] + dUDP [cytosol] | several | - | SLC25A19 | -
HMR_6337 | ADP [mitochondria] + dUDP [cytosol] => ADP [cytosol] + dUDP [mitochondria] | several | - | SLC25A19 | -
HMR_7839 | dATP [cytosol] + dUDP [mitochondria] => dATP [mitochondria] + dUDP [cytosol] | several | - | SLC25A19 | -
(reversible) | dTDP [mitochondria] + dUDP [cytosol] => dTDP [cytosol] + dUDP [mitochondria] | several | - | SLC25A19 | -
HMR_7815 | ATP [mitochondria] + dTDP [cytosol] => ATP [cytosol] + dTDP [mitochondria] | several | - | SLC25A19 | -
HMR_7827 | dTDP [mitochondria] + dUTP [cytosol] => dTDP [cytosol] + dUTP [mitochondria] | several | - | SLC25A19 | -
HMR_7816 | ADP [mitochondria] + dTDP [cytosol] => ADP [cytosol] + dTDP [mitochondria] | several | - | SLC25A19 | -
HMR_7836 | dTDP [mitochondria] + dTTP [cytosol] => dTDP [cytosol] + dTTP [mitochondria] | several | - | SLC25A19 | -
(reversible) | dGDP [mitochondria] + dTDP [cytosol] => dGDP [cytosol] + dTDP [mitochondria] | several | - | SLC25A19 | -
HMR_7848 | dATP [cytosol] + dTDP [mitochondria] => dATP [mitochondria] + dTDP [cytosol] | several | - | SLC25A19 | -
(reversible) | dADP [mitochondria] + dTDP [cytosol] => dADP [cytosol] + dTDP [mitochondria] | several | - | SLC25A19 | -
HMR_7850 | dGTP [cytosol] + dTDP [mitochondria] => dGTP [mitochondria] + dTDP [cytosol] | several | - | SLC25A19 | -
(reversible) | dCDP [mitochondria] + dTDP [cytosol] => dCDP [cytosol] + dTDP [mitochondria] | several | - | SLC25A19 | -
HMR_7842 | dCTP [cytosol] + dUDP [mitochondria] => dCTP [mitochondria] + dUDP [cytosol] | several | - | SLC25A19 | -
(reversible) | dGDP [mitochondria] + dUDP [cytosol] => dGDP [cytosol] + dUDP [mitochondria] | several | - | SLC25A19 | -
HMR_7849 | dGTP [cytosol] + dUDP [mitochondria] => dGTP [mitochondria] + dUDP [cytosol] | several | - | SLC25A19 | -
HMR_7853 | dATP [cytosol] + dGDP [mitochondria] => dATP [mitochondria] + dGDP [cytosol] | several | - | SLC25A19 | -
HMR_6438 | 3-carboxy-alpha-chromanol [cytosol] => 3-carboxy-alpha-chromanol [mitochondria] | several | - | - | -
(reversible) | 3-carboxy-alpha-chromanol [mitochondria] => 3-carboxy-alpha-chromanol [cytosol] | several | - | - | -
HMR_6902 | all-trans-decaprenyl-diphosphate [cytosol] => all-trans-decaprenyl-diphosphate [mitochondria] | several | - | - | -
(reversible) | all-trans-decaprenyl-diphosphate [mitochondria] => all-trans-decaprenyl-diphosphate [cytosol] | several | - | - | -
HMR_7708 | glyoxalate [cytosol] => glyoxalate [mitochondria] | several | - | - | -
(reversible) | glyoxalate [mitochondria] => glyoxalate [cytosol] | several | - | - | -
HMR_8356 | acetaldehyde [cytosol] => acetaldehyde [mitochondria] | several | - | - | -
(reversible) | acetaldehyde [mitochondria] => acetaldehyde [cytosol] | several | - | - | -
HMR 8505 | lactaldehyde [cytosol] => lactaldehyde [mitochondria] | several | - | - | -
(reversible) | lactaldehyde [mitochondria] => lactaldehyde [cytosol] | several | - | - | -
HMR 8510 | (R)-S-lactoylglutathione [cytosol] => (R)-S-lactoylglutathione [mitochondria] | several | - | - | -
(reversible) | (R)-S-lactoylglutathione [mitochondria] => (R)-S-lactoylglutathione [cytosol] | several | - | - | -
HMR_8562 | indole-3-acetaldehyde [cytosol] => indole-3-acetaldehyde [mitochondria] | several | - | - | -
(reversible) | indole-3-acetaldehyde [mitochondria] => indole-3-acetaldehyde [cytosol] | several | - | - | -
HMR 8776 | hydroxypyruvate [cytosol] => hydroxypyruvate [mitochondria] | several | - | - | -
(reversible) | hydroxypyruvate [mitochondria] => hydroxypyruvate [cytosol] | several | - | - | -
HMR 1104 | leukotriene B4 [cytosol] => leukotriene B4 [peroxisome] | several | - | - | -
(reversible) | leukotriene B4 [peroxisome] => leukotriene B4 [cytosol] | several | - | - | -
HMR_8915 | leukotriene B4 [cytosol] => leukotriene B4 [endoplasmic reticulum] | several | - | - | -
(reversible) | leukotriene B4 [endoplasmic reticulum] => leukotriene B4 [cytosol] | several | - | - | -
HMR_1443 | (R)-mevalonate [cytosol] => (R)-mevalonate [peroxisome] | several | - | SLC16A1 | -
(reversible) | (R)-mevalonate [peroxisome] => (R)-mevalonate [cytosol] | several | - | SLC16A1 | -
HMR_2407 | (6Z,9Z,12Z,15Z,18Z)-tetracosapentaenoyl-CoA [cytosol] => (6Z,9Z,12Z,15Z,18Z)-tetracosapentaenoyl-CoA [peroxisome] | several | - | ABCD1 | -
(reversible) | (6Z,9Z,12Z,15Z,18Z)-tetracosapentaenoyl-CoA [peroxisome] => (6Z,9Z,12Z,15Z,18Z)-tetracosapentaenoyl-CoA [cytosol] | several | - | ABCD1 | -
HMR_2509 | (6Z,9Z,12Z,15Z,18Z,21Z)-tetracosahexaenoyl-CoA [cytosol] => (6Z,9Z,12Z,15Z,18Z,21Z)-tetracosahexaenoyl-CoA [peroxisome] | several | - | ABCD1 | -
(reversible) | (6Z,9Z,12Z,15Z,18Z,21Z)-tetracosahexaenoyl-CoA [peroxisome] => (6Z,9Z,12Z,15Z,18Z,21Z)-tetracosahexaenoyl-CoA [cytosol] | several | - | ABCD1 | -
HMR 3018 | tricosanoyl-CoA [cytosol] => tricosanoyl-CoA [peroxisome] | several | - | ABCD1 | -
(reversible) | tricosanoyl-CoA [peroxisome] => tricosanoyl-CoA [cytosol] | several | - | ABCD1 | -
HMR 3021 | 12,15,18,21-tetracosatetraenoyl-CoA [cytosol] => 12,15,18,21-tetracosatetraenoyl-CoA [peroxisome] | several | - | ABCD1 | -
(reversible) | 12,15,18,21-tetracosatetraenoyl-CoA [peroxisome] => 12,15,18,21-tetracosatetraenoyl-CoA [cytosol] | several | - | ABCD1 | -
HMR_3022 | hexacosanoyl-CoA [cytosol] => hexacosanoyl-CoA [peroxisome] | several | - | ABCD1 | -
(reversible) | hexacosanoyl-CoA [peroxisome] => hexacosanoyl-CoA [cytosol] | several | - | ABCD1 | -
HMR_3024 | (9Z,12Z,15Z,18Z,21Z)-tetracosapentaenoyl-CoA [cytosol] => (9Z,12Z,15Z,18Z,21Z)-tetracosapentaenoyl-CoA [peroxisome] | several | - | ABCD1 | -
(reversible) | (9Z,12Z,15Z,18Z,21Z)-tetracosapentaenoyl-CoA [peroxisome] => (9Z,12Z,15Z,18Z,21Z)-tetracosapentaenoyl-CoA [cytosol] | several | - | ABCD1 | -
HMR_3025 | (9Z,12Z,15Z,18Z)-tetracosatetraenoyl-CoA [cytosol] => (9Z,12Z,15Z,18Z)-tetracosatetraenoyl-CoA [peroxisome] | several | - | ABCD1 | -
(reversible) | (9Z,12Z,15Z,18Z)-tetracosatetraenoyl-CoA [peroxisome] => (9Z,12Z,15Z,18Z)-tetracosatetraenoyl-CoA [cytosol] | several | - | ABCD1 | -
HMR_4393 | DHAP [cytosol] => DHAP [peroxisome] | several | - | - | -
(reversible) | DHAP [peroxisome] => DHAP [cytosol] | several | - | - | -
HMR_7590 | acylglycerone-phosphate [cytosol] => acylglycerone-phosphate [peroxisome] | several | - | - | -
(reversible) | acylglycerone-phosphate [peroxisome] => acylglycerone-phosphate [cytosol] | several | - | - | -
HMR_7596 | alkyl-glycerone-3-phosphate [cytosol] => alkyl-glycerone-3-phosphate [peroxisome] | several | - | - | -
(reversible) | alkyl-glycerone-3-phosphate [peroxisome] => alkyl-glycerone-3-phosphate [cytosol] | several | - | - | -
HMR_4275 | nicotinate ribonucleotide [cytosol] => nicotinate ribonucleotide [nucleus] | several | - | - | -
(reversible) | nicotinate ribonucleotide [nucleus] => nicotinate ribonucleotide [cytosol] | several | - | - | -
HMR_4535 | CMP-N-acetylneuraminate [cytosol] => CMP-N-acetylneuraminate [nucleus] | several | - | SLC35A1 | -
(reversible) | CMP-N-acetylneuraminate [nucleus] => CMP-N-acetylneuraminate [cytosol] | several | - | SLC35A1 | -
HMR_7693 | CMP [Golgi apparatus] + CMP-N-acetylneuraminate [cytosol] => CMP [cytosol] + CMP-N-acetylneuraminate [Golgi apparatus] | several | - | SLC35A1 | -
(reversible) | CMP [cytosol] + CMP-N-acetylneuraminate [Golgi apparatus] => CMP [Golgi apparatus] + CMP-N-acetylneuraminate [cytosol] | several | - | SLC35A1 | -
HMR 6617 | thioredoxin [cytosol] => thioredoxin [nucleus] | several | - | - | -
(reversible) | thioredoxin [nucleus] => thioredoxin [cytosol] | several | - | - | -
HMR 6619 | oxidized thioredoxin [cytosol] => oxidized thioredoxin [nucleus] | several | - | - | -
(reversible) | oxidized thioredoxin [nucleus] => oxidized thioredoxin [cytosol] | several | - | - | -
HMR_7653 | 5-pp-inspP5 [cytosol] => 5-pp-inspP5 [nucleus] | several | - | - | -
(reversible) | 5-pp-inspP5 [nucleus] => 5-pp-inspP5 [cytosol] | several | - | - | -
HMR_7664 | biocytin [cytosol] => biocytin [nucleus] | several | - | - | -
(reversible) | biocytin [nucleus] => biocytin [cytosol] | several | - | - | -
HMR_8024 | [protein]-L-lysine [cytosol] => [protein]-L-lysine [nucleus] | several | - | - | -
(reversible) | [protein]-L-lysine [nucleus] => [protein]-L-lysine [cytosol] | several | - | - | -
HMR_8082 | cGMP [cytosol] => cGMP [nucleus] | several | - | - | -
(reversible) | cGMP [nucleus] => cGMP [cytosol] | several | - | - | -
HMR 8084 | cGMP [cytosol] => cGMP [Golgi apparatus] | several | - | - | -
(reversible) | cGMP [Golgi apparatus] => cGMP [cytosol] | several | - | - | -
HMR_8837 | phosphatidylinositol-4,5-bisphosphate [cytosol] => phosphatidylinositol-4,5-bisphosphate [nucleus] | several | - | - | -
(reversible) | phosphatidylinositol-4,5-bisphosphate [nucleus] => phosphatidylinositol-4,5-bisphosphate [cytosol] | several | - | - | -
HMR_8840 | 1D-myo-inositol-1,3,4,6-tetrakisphosphate [cytosol] => 1D-myo-inositol-1,3,4,6-tetrakisphosphate [nucleus] | several | - | - | -
(reversible) | 1D-myo-inositol-1,3,4,6-tetrakisphosphate [nucleus] => 1D-myo-inositol-1,3,4,6-tetrakisphosphate [cytosol] | several | - | - | -
HMR_8844 | 1D-myo-inositol-bisdiphosphate-tetrakisphosphate [cytosol] => 1D-myo-inositol-bisdiphosphate-tetrakisphosphate [nucleus] | several | - | - | -
(reversible) | 1D-myo-inositol-bisdiphosphate-tetrakisphosphate [nucleus] => 1D-myo-inositol-bisdiphosphate-tetrakisphosphate [cytosol] | several | - | - | -
HMR 0913 | psychosine [cytosol] => psychosine [lysosome] | several | - | - | -
(reversible) | psychosine [lysosome] => psychosine [cytosol] | several | - | - | -
HMR_0929 | PAPS [cytosol] => PAPS [lysosome] | several | - | - | -
(reversible) | PAPS [lysosome] => PAPS [cytosol] | several | - | - | -
HMR_7740 | PAPS [cytosol] => PAPS [Golgi apparatus] | several | - | SLC35B2 | -
(reversible) | PAPS [Golgi apparatus] => PAPS [cytosol] | several | - | SLC35B2 | -
HMR_7196 | H+ [cytosol] + N-acetylneuraminate [cytosol] => H+ [lysosome] + N-acetylneuraminate [lysosome] | several | - | SLC17A5 | -
(reversible) | H+ [lysosome] + N-acetylneuraminate [lysosome] => H+ [cytosol] + N-acetylneuraminate [cytosol] | several | - | SLC17A5 | -
HMR_7570 | hyaluronate [extracellular] => hyaluronate [lysosome] | several | - | - | -
HMR 7715 | UMP [cytosol] => UMP [lysosome] | several | - | - | -
(reversible) | UMP [lysosome] => UMP [cytosol] | several | - | - | -
(reversible) | UDP-galactose [Golgi apparatus] + UMP [cytosol] => UDP-galactose [cytosol] + UMP [Golgi apparatus] | several | - | SLC35A3 or SLC35D2 or SLC35B4 | -
HMR_0918 | UDP-galactose [cytosol] + UMP [Golgi apparatus] => UDP-galactose [Golgi apparatus] + UMP [cytosol] | several | - | SLC35A3 or SLC35D2 or SLC35B4 | -
(reversible) | UDP-glucuronate [Golgi apparatus] + UMP [cytosol] => UDP-glucuronate [cytosol] + UMP [Golgi apparatus] | several | - | - | -
HMR_7204 | UDP-glucuronate [cytosol] + UMP [Golgi apparatus] => UDP-glucuronate [Golgi apparatus] + UMP [cytosol] | several | - | - | -
(reversible) | UDP-N-acetyl-D-galactosamine [Golgi apparatus] + UMP [cytosol] => UDP-N-acetyl-D-galactosamine [cytosol] + UMP [Golgi apparatus] | several | - | SLC35A2 | -
HMR_7433 | UDP-N-acetyl-D-galactosamine [cytosol] + UMP [Golgi apparatus] => UDP-N-acetyl-D-galactosamine [Golgi apparatus] + UMP [cytosol] | several | - | SLC35A2 | -
(reversible) | UDP-N-acetylglucosamine [Golgi apparatus] + UMP [cytosol] => UDP-N-acetylglucosamine [cytosol] + UMP [Golgi apparatus] | several | - | SLC35D2 | -
HMR_7434 | UDP-N-acetylglucosamine [cytosol] + UMP [Golgi apparatus] => UDP-N-acetylglucosamine [Golgi apparatus] + UMP [cytosol] | several | - | SLC35D2 | -
(reversible) | UDP-glucuronate [endoplasmic reticulum] + UMP [cytosol] => UDP-glucuronate [cytosol] + UMP [endoplasmic reticulum] | several | - | SLC35D1 | -
HMR_4880 | UDP-glucuronate [cytosol] + UMP [endoplasmic reticulum] => UDP-glucuronate [endoplasmic reticulum] + UMP [cytosol] | several | - | SLC35D1 | -
(No1) | UDP-glucuronate [cytosol] + UDP-N-acetylglucosamine [cytosol] + 4027.52 prot_Q92819 [extracellular] => 2 H+ [cytosol] + hyaluronan biosynthesis, precursor 1 [extracellular] + 2 UDP [cytosol] | several | - | HAS2 | -
(No1) | hyaluronan biosynthesis, precursor 1 [extracellular] + UDP-glucuronate [cytosol] + UDP-N-acetylglucosamine [cytosol] + 4027.52 prot_Q92819 [extracellular] => 2 H+ [cytosol] + hyaluronate [extracellular] + 2 UDP [cytosol] | several | - | HAS2 | -
HMR_4881 | UDP-N-acetylglucosamine [cytosol] + UMP [endoplasmic reticulum] => UDP-N-acetylglucosamine [endoplasmic reticulum] + UMP [cytosol] | several | - | SLC35D2 | -
HMR 6385 | UDP-galactose [cytosol] + UMP [endoplasmic reticulum] => UDP-galactose [endoplasmic reticulum] + UMP [cytosol] | several | - | SLC35A2 | -
HMR 7724 | dTMP [cytosol] => dTMP [lysosome] | several | - | - | -
(reversible) | dTMP [lysosome] => dTMP [cytosol] | several | - | - | -
HMR 7727 | GMP [cytosol] => GMP [lysosome] | several | - | - | -
(reversible) | GMP [lysosome] => GMP [cytosol] | several | - | - | -
(reversible) | GDP-L-fucose [Golgi apparatus] + GMP [cytosol] => GDP-L-fucose [cytosol] + GMP [Golgi apparatus] | several | - | SLC35C1 | -
HMR_7733 | GDP-L-fucose [cytosol] + GMP [Golgi apparatus] => GDP-L-fucose [Golgi apparatus] + GMP [cytosol] | several | - | SLC35C1 | -
HMR_8200 | alpha-GalNAc-globoside [cytosol] => alpha-GalNAc-globoside [lysosome] | several | - | - | -
(reversible) | alpha-GalNAc-globoside [lysosome] => alpha-GalNAc-globoside [cytosol] | several | - | - | -
HMR_8199 | alpha-GalNAc-globoside [cytosol] => alpha-GalNAc-globoside [Golgi apparatus] | several | - | - | -
(reversible) | alpha-GalNAc-globoside [Golgi apparatus] => alpha-GalNAc-globoside [cytosol] | several | - | - | -
HMR_8208 | sulfatide galactocerebroside [cytosol] => sulfatide galactocerebroside [lysosome] | several | - | - | -
(reversible) | sulfatide galactocerebroside [lysosome] => sulfatide galactocerebroside [cytosol] | several | - | - | -
HMR_8207 | sulfatide galactocerebroside [cytosol] => sulfatide galactocerebroside [Golgi apparatus] | several | - | - | -
(reversible) | sulfatide galactocerebroside [Golgi apparatus] => sulfatide galactocerebroside [cytosol] | several | - | - | -
HMR_8216 | digalactosylceramide [cytosol] => digalactosylceramide [lysosome] | several | - | - | -
(reversible) | digalactosylceramide [lysosome] => digalactosylceramide [cytosol] | several | - | - | -
HMR 8590 | maltotriose [cytosol] => maltotriose [lysosome] | several | - | - | -
(reversible) | maltotriose [lysosome] => maltotriose [cytosol] | several | - | - | -

Subsystem: Transport reactions